# Nitrogen metabolism - Yersinia enterocolitica (type O:5) YE53/03
KEGG pathway yee00910
Organism: Yersinia enterocolitica (type O:5) YE53/03 (Prokaryotes > Bacteria > Enterobacteria > Yersinia)
Projected from a reference pathway through KEGG orthologs, so not all of it need apply to this organism.
Class: Metabolism > Energy metabolism

The biological process of the nitrogen cycle is a complex interplay among many microorganisms catalyzing different reactions, where nitrogen is found in various oxidation states ranging from +5 in nitrate to -3 in ammonia. The core nitrogen cycle involves four reduction pathways and two oxidation pathways. Nitrogen fixation is the process of reducing atmospheric molecular nitrogen to ammonia, a biologically useful reduced form incorporated into amino acids and other vital compounds. The ability of fixing atmospheric nitrogen by the nitrogenase enzyme complex is present in restricted prokaryotes (diazotrophs). The other reduction pathways are assimilatory nitrate reduction and dissimilatory nitrate reduction both for conversion to ammonia, and denitrification. Denitrification is a respiration in which nitrate or nitrite is reduced as a terminal electron acceptor under low oxygen or anoxic conditions, producing gaseous nitrogen compounds (N2, NO and N2O) to the atmosphere. The two oxidation pathways are nitrification and anaerobic ammonium oxidation (anammox). Nitrification is the oxidation of ammonia (NH3) with oxygen into nitrite followed by the oxidation of nitrite into nitrate. The first step is performed by ammonia-oxidizing microorganisms (e.g., Nitrosomonas and Nitrosococcus) and the second step by nitrite-oxidizing microorganisms (e.g., Nitrobacter). Anammox is a biochemical process of oxidizing ammonium (NH4+) into dinitrogen gas (N2) using nitrite as an electron acceptor. It occurs in the anammoxosome, a membrane bound compartment inside the cytoplasm, of anammox bacteria (e.g., Planctomycetes).

## Dissimilatory nitrate reduction, nitrate => ammonia (module M00530, complete in this genome)
(1) Nitrate => Nitrite. Nitrite + Acceptor + H2O <=> Nitrate + Reduced acceptor (R00798, EC 1.7.99.-). Catalysed by nitrate reductase (cytochrome): napA (YE5303_09031); nitrate reductase (cytochrome), electron transfer subunit: napB (YE5303_09041). Alternatively: 2 Ferrocytochrome + Nitrate <=> 2 Ferricytochrome + Nitrite + H2O (R03071, EC 1.9.6.1). Catalysed by nitrate reductase (cytochrome): napA.
(2) Nitrite => Ammonia. Ammonia + 3 NAD+ + 2 H2O <=> Nitrite + 3 NADH + 3 H+ (R00787, EC 1.7.1.15). Catalysed by nitrite reductase (NADH) large subunit: nirB (YE5303_37981); nitrite reductase (NADH) small subunit: nirD (YE5303_37991). Alternatively: Ammonia + 2 H2O + 6 Ferricytochrome c <=> Nitrite + 6 Ferrocytochrome c + 6 H+ (R05712, EC 1.7.2.2). Catalysed by nitrite reductase (cytochrome c-552): nrfA (YE5303_14331).

## Further reactions
- Ammonia => L-Glutamine. ATP + L-Glutamate + Ammonia <=> ADP + Orthophosphate + L-Glutamine (R00253, EC 6.3.1.2). Catalysed by glutamine synthetase: glnA (YE5303_43241).
- L-Glutamate <=> Ammonia. L-Glutamate + NADP+ + H2O <=> 2-Oxoglutarate + Ammonia + NADPH + H+ (R00248, EC 1.4.1.13, 1.4.1.4). Catalysed by glutamate dehydrogenase (NADP+): gdhA (YE5303_38851); glutamate synthase (NADPH) large chain: gltB (YE5303_02281); glutamate synthase (NADPH) small chain: gltD (YE5303_02271).
- L-Glutamine => L-Glutamate. 2 L-Glutamate + NADP+ <=> L-Glutamine + 2-Oxoglutarate + NADPH + H+ (R00114, EC 1.4.1.13). Catalysed by glutamate synthase (NADPH) large chain: gltB; glutamate synthase (NADPH) small chain: gltD.
- CO2 => HCO3-. HCO3- + H+ <=> CO2 + H2O (R10092, EC 4.2.1.1). Catalysed by carbonic anhydrase: YE5303_05461, yadF (YE5303_26241); carbonic anhydrase: cah (YE5303_12131).
- Hydroxylamine => Ammonia. Ammonia + NAD+ + H2O <=> Hydroxylamine + NADH + H+ (R00143, EC 1.7.99.1). Catalysed by hydroxylamine reductase: hcp (YE5303_13501).

## Compounds on the reference map, across all species
Oxygen; CO2; Ammonia; L-Glutamate; Formate; L-Glutamine; Nitrite; Carbamoyl phosphate; Hydroxylamine; Nitrate; HCO3-; Formamide; Nitric oxide; Nitrogen; Nitrile; Nitrous oxide; Cyanate; Carbamate; Hydrazine; Nitroalkane

## Modules complete in this genome
- Dissimilatory nitrate reduction, nitrate => ammonia (M00530)

## Related pathways
- Arginine biosynthesis; Alanine, aspartate and glutamate metabolism; Cyanoamino acid metabolism; Glyoxylate and dicarboxylate metabolism; Methane metabolism; Other carbon fixation pathways
